Fatty acid oxidation in an organism or community that the file does not name
Subsystem of Tepidimicrobiaceae_MAG_10_testmultiplegenomes (TheMEMOLab/SalmonMicrobialGenomeAtlas_SMGA), a genome-scale metabolic model of an organism or community that the file does not name. It holds 3 reactions and 4 genes.

1. Acetyl Coenzyme A Carboxylase (ACCOAC), EC 6.4.1.2
   Acetyl-CoA + ATP + Bicarbonate => ADP + proton + Malonyl-CoA + hydrogenphosphate  (cytosol)
   Genes: Tepidimicrobiaceae_MAG_10__testmultiplegenomes.RAST.CDS.1100 or Tepidimicrobiaceae_MAG_10__testmultiplegenomes.RAST.CDS.1100

2. Malonyl Coenzyme A-Acp Transacylase (MCOATA), EC 2.3.1.-, 2.3.1.0, 2.3.1.39
   acyl carrier protein + Malonyl-CoA <=> Coenzyme A + Malonyl-[acyl-carrier protein]  (cytosol)
   Genes: (Tepidimicrobiaceae_MAG_10__testmultiplegenomes.RAST.CDS.305 or Tepidimicrobiaceae_MAG_10__testmultiplegenomes.RAST.CDS.1537) or Tepidimicrobiaceae_MAG_10__testmultiplegenomes.RAST.CDS.307

3. Acetyl Coenzyme A Acp Transacylase (ACOATA), EC 2.3.1.-, 2.3.1.179, 2.3.1.180
   acyl carrier protein + Acetyl-CoA <=> Acetyl-ACP + Coenzyme A  (cytosol)
   Genes: Tepidimicrobiaceae_MAG_10__testmultiplegenomes.RAST.CDS.305 or Tepidimicrobiaceae_MAG_10__testmultiplegenomes.RAST.CDS.1537

Genes: Tepidimicrobiaceae_MAG_10__testmultiplegenomes.RAST.CDS.1100, Tepidimicrobiaceae_MAG_10__testmultiplegenomes.RAST.CDS.305, Tepidimicrobiaceae_MAG_10__testmultiplegenomes.RAST.CDS.1537, Tepidimicrobiaceae_MAG_10__testmultiplegenomes.RAST.CDS.307